One subsystem of SRR9219961.asm1 (Gibbons-Lab/2021_microbiome_course_data), a genome-scale metabolic model of an organism or community that the file does not name: 11 reactions and 9 genes.
The model file names no subsystems; reactions are grouped by the subsystem or pathway that their identifiers have in BiGG, VMH, KEGG or MetaCyc, so a group may be only a fragment of its pathway.

1. FRD, EC 1.3.5.1
   FADH2 + Fumarate → FAD + Succinate  (cytosol)
   Genes: k141_133_21

2. Fumarate reductase
   Fumarate + Menaquinol 8 → Menaquinone 8 + Succinate  (cytosol)
   Genes: k141_133_21

3. Fumarate reductase, EC 1.3.99.1
   2-Demethylmenaquinol 8 + Fumarate → 2-Demethylmenaquinone 8 + Succinate  (cytosol)
   Genes: k141_133_21

4. Malate dehydrogenase, EC 1.1.1.299, 1.1.1.37
   L-Malate + NAD+ ⇌ H+ + NADH + Oxaloacetate  (cytosol)
   Genes: k141_205_24

5. Citrate synthase, EC 2.3.3.1, 2.3.3.16, 2.3.3.3
   Acetyl-CoA + H2O + Oxaloacetate → Citrate + CoA + H+  (cytosol)

6. Aconitate hydratase, EC 4.2.1.3
   Citrate ⇌ Isocitrate  (cytosol)

7. Isocitrate dehydrogenase (NADP), EC 1.1.1.42
   Isocitrate + NADP+ ⇌ 2-Oxoglutarate + CO2 + NADPH  (cytosol)

8. 2-Oxogluterate dehydrogenase, EC 1.2.1.52, 1.2.4.2, 1.8.1.4, 2.3.1.61
   2-Oxoglutarate + CoA + NAD+ → CO2 + NADH + Succinyl-CoA  (cytosol)
   Genes: k141_183_53 or k141_183_54 or (k141_183_53 and k141_183_54) or (k141_183_53 and k141_201_16)

9. 2 oxoglutarate decarboxylase, EC 4.1.1.71
   2-Oxoglutarate + H+ → CO2 + Succinic semialdehyde  (cytosol)
   Genes: k141_10_9

10. Citrate lyase, EC 4.1.3.6
   Citrate → Acetate + Oxaloacetate  (cytosol)
   Genes: (k141_69_28 and k141_69_29) or (k141_69_28 and k141_69_29 and k141_69_30)

11. Succinate dehydrogenase, EC 1.3.5.1
   FADH2 + Fumarate → FAD + Succinate  (cytosol)
   Genes: k141_133_21

Genes: k141_183_53, k141_183_54, k141_201_16, k141_69_28, k141_69_29, k141_69_30, k141_133_21, k141_205_24, k141_10_9

Subsystem: Citric Acid Cycle